Others in Salmonella enterica subsp enterica serovar Enteritidis str 639672 46
Subsystem of AGORA2 Salmonella enterica subsp enterica serovar Enteritidis str 639672 46, a genome-scale metabolic model of Salmonella enterica subsp enterica serovar Enteritidis str 639672 46, version 2.01. It holds 5 reactions and 6 genes.

reaction | equation | compartment | EC | gene rule | PMID
Carnityl-CoA dehydratse | L-Carnitinyl-CoA <=> crotonobetainyl-CoA + H2O | cytosol | 4.2.1.149 | SEEE7246_RS33860 | -
2,3-dihydroxybenzoate adenylate synthase | 2,3-Dihydroxybenzoate + ATP + H+ => (2,3-Dihydroxybenzoyl)adenylate + Diphosphate | cytosol | 2.7.7.58 | SEEE7246_RS40600 | -
NADPH protein-disulfide oxidoreductase | NADP+ + Protein dithiol <=> H+ + NADPH + Protein disulfide | cytosol | - | SEEE7246_RS29180 | -
Tricarballylate oxidase | Ubiquinone-8 + Tricarballylate => cis-Aconitate + Ubiquinol-8 | cytosol | - | SEEE7246_RS39375 and SEEE7246_RS39380 | -
Peptide-methionine thioredoxin-disulfide S-oxidoreductase | H2O + Peptide-L-methionine + Oxidized thioredoxin <=> Peptide-L-methionine (R)-S-oxide + Reduced thioredoxin | cytosol | - | SEEE7246_RS36355 | -

Genes: SEEE7246_RS33860, SEEE7246_RS40600, SEEE7246_RS29180, SEEE7246_RS39375, SEEE7246_RS39380, SEEE7246_RS36355